Cardiolipin Biosynthesis CL(13:0/14:0/a-17:0/21:0) (SMP0225699)

Organism: Homo sapiens
Category: Metabolite Pathway / Metabolic

Description
Cardiolipin (CL) is an important component of the inner mitochondrial membrane where it constitutes about 20% of the total lipid composition. It is essential for the optimal function of numerous enzymes that are involved in mitochondrial energy metabolism (Wikipedia). Cardiolipin biosynthesis occurs mainly in the mitochondria, but there also exists an alternative synthesis route for CDP-diacylglycerol that takes place in the endoplasmic reticulum. This second route may supplement this pathway. All membrane-localized enzymes are coloured dark green in the image. First, dihydroxyacetone phosphate (or glycerone phosphate) from glycolysis is used by the cytosolic enzyme glycerol-3-phosphate dehydrogenase [NAD(+)] to synthesize sn-glycerol 3-phosphate. Second, the mitochondrial outer membrane enzyme glycerol-3-phosphate acyltransferase esterifies an acyl-group to the sn-1 position of sn-glycerol 3-phosphate to form 1-acyl-sn-glycerol 3-phosphate (lysophosphatidic acid or LPA). Third, the enzyme 1-acyl-sn-glycerol-3-phosphate acyltransferase converts LPA into phosphatidic acid (PA or 1,2-diacyl-sn-glycerol 3-phosphate) by esterifying an acyl-group to the sn-2 position of the glycerol backbone. PA is then transferred to the inner mitochondrial membrane to continue cardiolipin synthesis. Fourth, magnesium-dependent phosphatidate cytidylyltransferase catalyzes the conversion of PA into CDP-diacylglycerol. Fifth, CDP-diacylglycerol--glycerol-3-phosphate 3-phosphatidyltransferase synthesizes phosphatidylglycerophosphate (PGP). Sixth, phosphatidylglycerophosphatase and protein-tyrosine phosphatase dephosphorylates PGP to form phosphatidylglycerol (PG). Last, cardiolipin synthase catalyzes the synthesis of cardiolipin by transferring a phosphatidyl group from a second CDP-diacylglycerol to PG. It requires a divalent metal cation cofactor.

References
PMID 16678169, PMID 21173190, PMID 22409430, PMID 18238778, PMID 16460752, PMID 24549054, PMID 7772607, PMID 14702039, PMID 17974005